# Cardiolipin Biosynthesis CL(11:0/18:0/18:2(9Z,11Z)/21:0) (SMP0259516)

Organism: Mus musculus
Category: Metabolite Pathway / Metabolic

## Summary
Cardiolipin (CL) is an important component of the inner mitochondrial membrane where it constitutes about 20% of the total lipid composition. It is essential for the optimal function of numerous enzymes that are involved in mitochondrial energy metabolism (Wikipedia). Cardiolipin biosynthesis occurs mainly in the mitochondria, but there also exists an alternative synthesis route for CDP-diacylglycerol that takes place in the endoplasmic reticulum. This second route may supplement this pathway. All membrane-localized enzymes are coloured dark green in the image. First, dihydroxyacetone phosphate (or glycerone phosphate) from glycolysis is used by the cytosolic enzyme glycerol-3-phosphate dehydrogenase [NAD(+)] to synthesize sn-glycerol 3-phosphate. Second, the mitochondrial outer membrane enzyme glycerol-3-phosphate acyltransferase esterifies an acyl-group to the sn-1 position of sn-glycerol 3-phosphate to form 1-acyl-sn-glycerol 3-phosphate (lysophosphatidic acid or LPA). Third, the enzyme 1-acyl-sn-glycerol-3-phosphate acyltransferase converts LPA into phosphatidic acid (PA or 1,2-diacyl-sn-glycerol 3-phosphate) by esterifying an acyl-group to the sn-2 position of the glycerol backbone. PA is then transferred to the inner mitochondrial membrane to continue cardiolipin synthesis. Fourth, magnesium-dependent phosphatidate cytidylyltransferase catalyzes the conversion of PA into CDP-diacylglycerol. Fifth, CDP-diacylglycerol--glycerol-3-phosphate 3-phosphatidyltransferase synthesizes phosphatidylglycerophosphate (PGP). Sixth, phosphatidylglycerophosphatase and protein-tyrosine phosphatase dephosphorylates PGP to form phosphatidylglycerol (PG). Last, cardiolipin synthase catalyzes the synthesis of cardiolipin by transferring a phosphatidyl group from a second CDP-diacylglycerol to PG. It requires a divalent metal cation cofactor.

## References
PMID 3027100, PMID 3755721, PMID 3015943, PMID 1721057, PMID 16682971, PMID 16141072